Model Exported from COBRA Toolbox (hongzhonglu/yeast_GEM_multi_omics_analysis): Lysine metabolism
Organism: Saccharomyces cerevisiae S288C
9 reactions and 13 genes.

reaction | equation | compartment | EC | gene rule | PMID
2-aminoadipate transaminase | 2-oxoadipic acid + L-glutamate ⇌ 2-oxoglutarate + L-2-aminoadipate | cytoplasm | - | YER152C or ARO8 [YGL202W] or BNA3 [YJL060W] | -
L-aminoadipate-semialdehyde dehydrogenase (NADPH) | ATP + H+ + L-2-aminoadipate + NADPH → AMP + diphosphate + L-allysine + NADP(+) | cytoplasm | - | LYS2 [YBR115C] and LYS5 [YGL154C] | -
saccharopine dehydrogenase (NADP, L-glutamate forming) | H+ + L-allysine + L-glutamate + NADPH → H2O + L-saccharopine + NADP(+) | cytoplasm | - | LYS9 [YNR050C] | -
saccharopine dehydrogenase (NAD, L-lysine forming) | H2O + L-saccharopine + NAD → 2-oxoglutarate + H+ + L-lysine + NADH | cytoplasm | - | LYS1 [YIR034C] | -
2-methylcitrate dehydratase | homocitrate ⇌ but-1-ene-1,2,4-tricarboxylic acid + H2O | cytoplasm | - | LYS4 [YDR234W] | -
homoacontinate hydratase | but-1-ene-1,2,4-tricarboxylic acid + H2O ⇌ homoisocitrate | cytoplasm | - | ACO2 [YJL200C] or LYS4 [YDR234W] | -
homoisocitrate dehydrogenase | homoisocitrate + NAD → 2-oxoadipic acid + carbon dioxide + NADH | cytoplasm | - | LYS12 [YIL094C] | -
S-Adenosyl-L-methionine:histone-L-lysine N6-methyltransferase | S-adenosyl-L-methionine + L-lysine-[histone] ⇌ H+ + S-adenosyl-L-homocysteine + N6-methyl-L-lysine-[histone] | cytoplasm | - | SET1 [YHR119W] or DOT1 [YDR440W] or SET2 [YJL168C] | -
citrate hydroxymutase | citrate ⇌ isocitrate | cytoplasm | - | ACO2 [YJL200C] | -